Cell Envelope Biosynthesis in an organism or community that the file does not name
Subsystem of bin92.mdl (vicru93/Community-scale-metabolic-modelling-in-AD), a genome-scale metabolic model of an organism or community that the file does not name. It holds 3 reactions and 2 genes.
The model file names no subsystems; reactions are grouped by the subsystem or pathway that their identifiers have in BiGG, VMH, KEGG or MetaCyc, so a group may be only a fragment of its pathway.

reaction | equation | compartment | EC | gene rule | PMID
rxn08442_c0: fatty-acid-CoA thioesterase (tetradecenoate) | H2O + Tetradecenoyl-CoA => CoA + 2 H+ + tetradecenoate | cytosol | - | bin92.fa_assembly.RAST.CDS.502 and bin92.fa_assembly.RAST.CDS.502_mRNA | -
rxn08447_c0: fatty-acid-CoA thioesterase (octanoate) | Octanoyl-CoA + H2O => CoA + H+ + octanoate | cytosol | - | - | -
rxn08022_c0: acyl-[acyl-carrier-protein] synthetase  (n-C8:0) | octanoate + ATP + ACP => PPi + AMP + H+ + Octanoyl-ACP | cytosol | 6.2.1.20, 6.2.1.47 | - | -